Tetracycline biosynthesis in Corynebacterium ulcerans (strain BR-AD22)
Subsystem of Path2Models BMID000000141648, a genome-scale metabolic model of Corynebacterium ulcerans (strain BR-AD22). It holds 1 reaction and 2 genes.
The model assigns no subsystems; reactions are grouped by the KEGG pathway of their KEGG reaction, so a group may be only a fragment of its pathway. Arrows are two-way because the pipeline did not curate directions.

reaction | equation | compartment | EC | gene rule | PMID
Acetyl-CoA:carbon-dioxide ligase (ADP-forming) | H(+) + malonyl-CoA(5-) + ADP + phosphate <-> acetyl-CoA(4-) + ATP + bicarbonate | intracellular | 6.4.1.2 | CULC22_00658 or CULC22_00532 | -